AGORA2 Escherichia coli 96 0107: Ascorbate and aldarate metabolism
Organism: Escherichia coli 96 0107
8 reactions and 13 genes.

- 2-Dehydro-3-deoxy-L-pentonate -> 2,5-Dioxopentanoate + H2O in the cytosol. 2-Dehydro-3-deoxy-L-arabinonate hydro-lyase (EC 4.2.1.43), encoded by WP_000048190.1 or WP_000169624.1 or BD89_RS11240 or BD89_RS11145.
- L-ascorbate-6-phosphate + H2O -> 3-keto-L-gulonate-6-phosphate + H+ in the cytosol. L-ascorbate 6-phosphate lactonase (EC 3.1.1.-), encoded by BD89_RS00455.
- D-Galactarate -> 5-Dehydro-4-deoxy-D-glucarate + H2O in the cytosol. galactarate dehydratase (EC 4.2.1.42), encoded by BD89_RS05910 or (WP_001226597.1 or BD89_RS02485).
- 5-Dehydro-4-deoxy-D-glucarate -> 2-Hydroxy-3-oxopropanoate + Pyruvate in the cytosol. 5-dehydro-4-deoxyglucarate aldolase (EC 4.1.2.20), encoded by BD89_RS05920.
- 2-Hydroxy-3-oxopropanoate + Pyruvate <-> 2-Dehydro-3-deoxy-D-glucarate in the cytosol. 2-dehydro-3-deoxyglucarate aldolase (EC 4.1.2.20), encoded by BD89_RS05920.
- D-glucarate(2-) -> 5-Dehydro-4-deoxy-D-glucarate + H2O in the cytosol. glucarate dehydratase (EC 4.2.1.40), encoded by WP_000098255.1 or BD89_RS07615 or WP_000250627.1.
- D-glucarate(2-) -> 2-Dehydro-3-deoxy-D-glucarate + H2O in the cytosol. D-glucarate hydro-lyase (EC 4.2.1.40), encoded by BD89_RS07615 or WP_000098255.1 or WP_000250627.1.
- L-gulono-1,4-lactone + H2O <-> L-gulonate + H+ in the cytosol. L-Gulono-1,4-lactone lactonohydrolase, encoded by WP_000635546.1.

Genes: WP_000048190.1, WP_000169624.1, BD89_RS11240, BD89_RS11145, BD89_RS05920, BD89_RS00455, BD89_RS05910, WP_001226597.1, BD89_RS02485, WP_000098255.1, BD89_RS07615, WP_000250627.1, WP_000635546.1